Reactions with no subsystem in an organism or community that the file does not name (part 63 of 64)
Subsystem of carveme_com (YunliEricHsieh/IMIC), a genome-scale metabolic model of an organism or community that the file does not name. It holds 20797 reactions and 10497 genes.

reaction | equation | compartment | EC | gene rule | PMID
MNXR154649_c3 | H2O + MNXM1093318 → MNXM1106164 + MNXM741173 + MNXM29 | cytosol_3 | - | HLX45_02925 | -
MNXR154650_c3 | H2O + MNXM1093069 → MNXM37 + 2 MNXM29 | cytosol_3 | - | HLX45_02925 or HLX45_08620 or HLX45_10960 | -
MNXR154651_c3 | H2O + MNXM1094117 → MNXM737787 + MNXM741173 + MNXM29 | cytosol_3 | - | HLX45_07010 or HLX45_07215 | -
MNXR151645_c3 | H2O + MNXM733261 → MNXM1 + MNXM1170 | cytosol_3 | - | HLX45_09885 | -
MNXR151156_c3 | H2O + MNXM1107797 → MNXM1105858 + MNXM1137670 | cytosol_3 | - | HLX45_13405 | -
MNXR152136_e3 | H2O + MNXM730508 → D-Glucose + MNXM729800 | extracellular space | - | HLX45_06810 | -
MNXR96248_e3 | H2O + MNXM10816 → D-Glucose + MNXM729800 | extracellular space | - | HLX45_06330 or HLX45_08235 or HLX45_14650 or (HLX45_14650 and HLX45_14660) | -
MNXR96704_c3 | H2O + MNXM1547 → MNXM1 + MNXM90 + MNXM58 | cytosol_3 | - | - | -
MNXR151670_e3 | Thiosulfate + Hydrogen cyanide → H+ + Thiocyanate + Sulfite | extracellular space | - | HLX45_03090 or HLX45_15330 | -
MNXR153570_c3 | H2O + MNXM725918 → MNXM1105858 + MNXM1105810 | cytosol_3 | - | HLX45_09125 | -
MNXR153745_c3 | MNXM112 → MNXM1108175 | cytosol_3 | - | HLX45_02255 or (HLX45_10705 and HLX45_10710) | -
MNXR100270_c3 | 3 H2O + MNXM146529 → 4 MNXM1137670 | cytosol_3 | - | HLX45_11000 or HLX45_11505 | -
MNXR100271_c3 | 5 H2O + MNXM146530 → 6 MNXM1137670 | cytosol_3 | - | HLX45_01365 and HLX45_01370 | -
MNXR100410_c3 | H2O + MNXM367 → MNXM1 + MNXM66 + MNXM90 | cytosol_3 | - | HLX45_08755 | -
MNXR145117_c3 | H2O + MNXM741693 → MNXM1 + MNXM737787 + MNXM66 | cytosol_3 | - | HLX45_02785 | -
MNXR189644_c3 | H2O + MNXM1517 → MNXM1 + MNXM66 + MNXM1105941 | cytosol_3 | - | HLX45_06575 | -
MNXR100446_e3 | 2 Reduced glutathione + Hydrogen peroxide → 2 H2O + MNXM729383 | extracellular space | - | HLX45_07820 | -
MNXR145403_c3 | H2O + MNXM1104432 → MNXM1137670 + MNXM1108175 | cytosol_3 | - | - | -
MNXR145403_e3 | Lactose + H2O → D-Galactose + D-Glucose | extracellular space | - | HLX45_02155 | -
MNXR101011_c3 | H2O + MNXM4026 → MNXM741173 + MNXM1105732 | cytosol_3 | - | HLX45_08215 | -
MNXR101098_c3 | H2O + MNXM732732 → 2 MNXM1137670 | cytosol_3 | - | HLX45_07125 or HLX45_09415 or HLX45_13215 | -
MNXR101187_c3 | H2O + MNXM3448 → MNXM1 + MNXM1107900 + MNXM1106082 | cytosol_3 | - | HLX45_07830 and HLX45_07835 and HLX45_07840 | -
MNXR145114_c3 | H2O + MNXM1106082 → MNXM1 + MNXM66 + MNXM218 | cytosol_3 | - | HLX45_01410 and HLX45_07880 and HLX45_07875 | -
MNXR101192_c3 | H2O + MNXM3452 → MNXM1 + MNXM1107981 + MNXM1106891 | cytosol_3 | - | HLX45_07830 and HLX45_07835 and HLX45_07840 | -
MNXR100413_c3 | H2O + MNXM1106891 → MNXM1 + MNXM89612 + MNXM66 | cytosol_3 | - | HLX45_05310 | -
MNXR101194_c3 | H2O + MNXM3453 → MNXM1 + MNXM1107900 + MNXM1106891 | cytosol_3 | - | - | -
MNXR151709_c3 | MNXM4641 → MNXM727819 | cytosol_3 | - | HLX45_14290 | -
MNXR145626_c3 | H2O + MNXM1104130 → MNXM1137670 + MNXM1093344 | cytosol_3 | - | HLX45_02975 | -
MNXR188425_c3 | H2O + MNXM1093344 → MNXM1137670 + MNXM1104039 | cytosol_3 | - | HLX45_13930 | -
MNXR188423_c3 | H2O + MNXM1104039 → MNXM1137670 + MNXM1104617 | cytosol_3 | - | HLX45_13930 | -
MNXR188421_c3 | H2O + MNXM1104617 → MNXM1137670 + MNXM1104527 | cytosol_3 | - | HLX45_13930 | -
MNXR183534_c3 | H2O + MNXM1104527 → MNXM1137670 + MNXM1106000 | cytosol_3 | - | HLX45_13930 | -
MNXR184967_c3 | H2O + MNXM1106000 → 2 MNXM1137670 | cytosol_3 | - | (HLX45_05955 and HLX45_15795) or (HLX45_05960 and HLX45_15795) or (HLX45_05965 and HLX45_15795) or (HLX45_10705 and HLX45_10710) or (HLX45_10705 and HLX45_10710 and HLX45_12840) | -
MNXR145628_c3 | 2 H2O + MNXM737241 → 2 MNXM1137670 | cytosol_3 | - | HLX45_05240 or HLX45_11775 or HLX45_13720 | -
MNXR145207_c3 | H2O + MNXM726951 → MNXM1107769 + MNXM144 | cytosol_3 | - | HLX45_07140 | -
MNXR102543_c3 | H2O + MNXM2074 → MNXM222 + MNXM9 | cytosol_3 | - | HLX45_03780 or HLX45_08760 or HLX45_11005 | -
MNXR102560_e3 | Phosphatidylglycerophosphate (didodecanoyl, n-C12:0) + H2O → Phosphatidylglycerol (didodecanoyl, n-C12:0) + Phosphate | extracellular space | - | - | -
MNXR102561_e3 | Phosphatidylglycerophosphate (ditetradecanoyl, n-C14:0) + H2O → Phosphatidylglycerol (ditetradecanoyl, n-C14:0) + Phosphate | extracellular space | - | - | -
MNXR102562_e3 | H2O + MNXM5271 → Phosphatidylglycerol (ditetradec-7-enoyl, n-C14:1) + Phosphate | extracellular space | - | - | -
MNXR145980_e3 | Phosphatidylglycerophosphate (dihexadecanoyl, n-C16:0) + H2O → Phosphatidylglycerol (dihexadecanoyl, n-C16:0) + Phosphate | extracellular space | - | - | -
MNXR145982_e3 | Phosphatidylglycerophosphate (dihexadec-9-enoyl, n-C16:1) + H2O → Phosphatidylglycerol (dihexadec-9-enoyl, n-C16:1) + Phosphate | extracellular space | - | - | -
MNXR145984_e3 | Phosphatidylglycerophosphate (dioctadecanoyl, n-C18:0) + H2O → Phosphatidylglycerol (dioctadecanoyl, n-C18:0) + Phosphate | extracellular space | - | HLX45_05865 or HLX45_12110 | -
MNXR102567_e3 | Phosphatidylglycerophosphate (dioctadec-11-enoyl, n-C18:1) + H2O → Phosphatidylglycerol (dioctadec-11-enoyl, n-C18:1) + Phosphate | extracellular space | - | HLX45_07125 or HLX45_09415 or HLX45_13215 | -
MNXR102974_e3 | Phosphatidylethanolamine (didodecanoyl, n-C12:0) + H2O → H+ + 2-Acyl-sn-glycero-3-phosphoethanolamine (n-C12:0) + Dodecanoate (n-C12:0) | extracellular space | - | - | -
MNXR102976_e3 | Phosphatidylethanolamine (ditetradec-7-enoyl, n-C14:1) + H2O → H+ + Tetradecenoate (n-C14:1) + 2-Acyl-sn-glycero-3-phosphoethanolamine (n-C14:1) | extracellular space | - | HLX45_06980 | -
MNXR102978_e3 | Phosphatidylethanolamine (dihexadec-9enoyl, n-C16:1) + H2O → H+ + Hexadecenoate (n-C16:1) + 2-Acyl-sn-glycero-3-phosphoethanolamine (n-C16:1) | extracellular space | - | HLX45_11095 | -
MNXR146220_c3 | H2O + MNXM1108339 → MNXM1108175 + MNXM1104180 | cytosol_3 | - | HLX45_03635 or (HLX45_02370 and HLX45_03635 and HLX45_07890 and HLX45_07895) | -
MNXR189862_c3 | H2O + MNXM1104180 → MNXM1137670 + MNXM1105810 | cytosol_3 | - | HLX45_06330 or HLX45_08235 or (HLX45_14650 and HLX45_14655) or (HLX45_14650 and HLX45_14655 and HLX45_14660) | -
MNXR143330_c3 | H2O + MNXM1108339 → MNXM1105810 + MNXM1103964 | cytosol_3 | - | HLX45_05125 or HLX45_10225 or HLX45_14290 or (HLX45_05125 and HLX45_05135) | -
MNXR151690_c3 | H2O + MNXM1103964 → MNXM1137670 + MNXM1108175 | cytosol_3 | - | HLX45_04085 | -
MNXR190480_c3 | H2O + MNXM3356 → MNXM1855 + MNXM1105858 | cytosol_3 | - | - | -
MNXR192042_c3 | H2O + MNXM448 → MNXM1105858 + MNXM1137670 | cytosol_3 | - | HLX45_05430 | -
MNXR190422_e1 | H2O + MNXM3150 → H+ + MNXM1102189 | extracellular space | - | - | -
MNXR190448_e1 | H2O + MNXM1102189 → Uridine + Phosphate | extracellular space | - | - | -
MNXR94724_e1 | H2O + MNXM3148 → H+ + MNXM2182 | extracellular space | - | - | -
MNXR190450_e1 | H2O + MNXM2182 → Phosphate + MNXM1104207 | extracellular space | - | HLX43_09890 | -
MNXR190420_e1 | H2O + MNXM2598 → H+ + MNXM1102173 | extracellular space | - | - | -
MNXR190452_e1 | H2O + MNXM1102173 → Phosphate + MNXM1105760 | extracellular space | - | HLX43_03600 | -
MNXR152593_e1 | H2O + MNXM733912 → H+ + MNXM2183 | extracellular space | - | - | -
MNXR190454_e1 | H2O + MNXM2183 → Phosphate + MNXM1103400 | extracellular space | - | HLX43_09540 or HLX43_13795 | -
MNXR154116_c1 | H2O + MNXM728642 → 2 MNXM1 + MNXM1105858 + MNXM1137670 | cytosol_1 | - | HLX43_04330 or HLX43_09615 | -
MNXR152897_c1 | H2O + MNXM739017 → MNXM59271 + MNXM3060 | cytosol_1 | - | HLX43_14875 | -
MNXR190619_c1 | H2O + MNXM3060 → MNXM1105935 + MNXM90585 | cytosol_1 | - | HLX43_14770 | -
MNXR192670_c1 | H2O + MNXM59271 → MNXM1107671 + MNXM1105731 | cytosol_1 | - | HLX43_07300 | -
MNXR152899_c1 | H2O + MNXM739017 → MNXM1105731 + MNXM63489 | cytosol_1 | - | - | -
MNXR192674_c1 | H2O + MNXM63489 → MNXM1107671 + MNXM3060 | cytosol_1 | - | HLX43_00395 | -
MNXR152895_c1 | H2O + MNXM63489 → MNXM1105935 + MNXM734072 | cytosol_1 | - | HLX43_00395 | -
MNXR152961_c1 | H2O + MNXM734072 → MNXM1107671 + MNXM90585 | cytosol_1 | - | HLX43_14645 | -
MNXR152901_c1 | H2O + MNXM739017 → MNXM1105935 + MNXM737948 | cytosol_1 | - | HLX43_01050 | -
MNXR152963_c1 | H2O + MNXM737948 → MNXM59271 + MNXM90585 | cytosol_1 | - | HLX43_14645 | -
MNXR152965_c1 | H2O + MNXM737948 → MNXM1105731 + MNXM734072 | cytosol_1 | - | HLX43_14645 | -
MNXR137142_c1 | H2O + MNXM8670 → MNXM1 + MNXM29 + MNXM114 | cytosol_1 | - | HLX43_14645 | -
MNXR154648_c1 | H2O + MNXM1094047 → MNXM741173 + MNXM114 + MNXM1107769 | cytosol_1 | - | HLX43_14645 | -
MNXR154649_c1 | H2O + MNXM1093318 → MNXM1106164 + MNXM741173 + MNXM29 | cytosol_1 | - | HLX43_14645 | -
MNXR154650_c1 | H2O + MNXM1093069 → 2 MNXM29 + MNXM37 | cytosol_1 | - | HLX43_14645 | -
MNXR154651_c1 | H2O + MNXM1094117 → MNXM737787 + MNXM741173 + MNXM29 | cytosol_1 | - | HLX43_14645 | -
MNXR152982_c1 | H2O + MNXM739962 → MNXM29 + MNXM114 | cytosol_1 | - | HLX43_04045 | -
MNXR151156_c1 | H2O + MNXM1107797 → MNXM1105858 + MNXM1137670 | cytosol_1 | - | HLX43_03590 | -
MNXR96584_e1 | H2O + MNXM147063 → 2 MNXM726888 | extracellular space | - | HLX43_11015 | -
MNXR96704_c1 | H2O + MNXM1547 → MNXM1 + MNXM90 + MNXM58 | cytosol_1 | - | HLX43_05105 | -
MNXR96948_e1 | 4 H+ + O2 + 4 MNXM734750 → 4 Copper + 2 H2O | extracellular space | - | HLX43_00620 | -
MNXR153570_c1 | H2O + MNXM725918 → MNXM1105858 + MNXM1105810 | cytosol_1 | - | HLX43_11770 | -
MNXR99615_c1 | H2O + MNXM1231 → MNXM729302 + MNXM39 | cytosol_1 | - | HLX43_15315 | -
MNXR151690_c1 | H2O + MNXM1103964 → MNXM1137670 + MNXM1108175 | cytosol_1 | - | HLX43_06860 | -
MNXR145021_c1 | MNXM738130 → MNXM8348 | cytosol_1 | - | HLX43_09605 or HLX43_12455 | -
MNXR100345_c1 | H2O + MNXM727715 → 2 MNXM29 | cytosol_1 | - | HLX43_15865 | -
MNXR100413_c1 | H2O + MNXM1106891 → MNXM1 + MNXM89612 + MNXM66 | cytosol_1 | - | HLX43_08435 | -
MNXR100446_e1 | 2 Reduced glutathione + Hydrogen peroxide → 2 H2O + MNXM729383 | extracellular space | - | HLX43_09115 | -
MNXR100136_e1 | Reduced glutathione + H2O → Cys Gly + L-Glutamate | extracellular space | - | HLX43_02975 or HLX43_03450 or HLX43_05445 or HLX43_09255 | -
MNXR145403_c1 | H2O + MNXM1104432 → MNXM1137670 + MNXM1108175 | cytosol_1 | - | - | -
MNXR145403_e1 | Lactose + H2O → D-Galactose + D-Glucose | extracellular space | - | HLX43_08745 or HLX43_10430 or HLX43_12125 | -
MNXR101183_c1 | H2O + MNXM34808 → MNXM1 + MNXM402 + MNXM1106082 | cytosol_1 | - | HLX43_15635 | -
MNXR145114_c1 | H2O + MNXM1106082 → MNXM1 + MNXM66 + MNXM218 | cytosol_1 | - | - | -
MNXR145560_e1 | Two linked disacharide pentapeptide murein units (uncrosslinked, middle of chain) → D-Alanine + Two disacharide linked murein units, pentapeptide crosslinked tetrapeptide (A2pm->D-ala) (middle of chain) | extracellular space | - | HLX43_00400 or HLX43_09390 or HLX43_09885 or HLX43_12460 | -
MNXR152188_e1 | Two linked disacharide pentapeptide murein units (uncrosslinked, middle of chain) → D-Alanyl-D-alanine + Two disacharide linked murein units, pentapeptide corsslinked tripeptide (A2pm->A2pm) (middle of chain) | extracellular space | - | HLX43_00760 or HLX43_03600 or HLX43_09390 or HLX43_09885 | -
MNXR152190_e1 | MNXM740231 → 2 D-Alanine + MNXM87121 | extracellular space | - | HLX43_00760 or HLX43_03600 or HLX43_09390 or HLX43_09885 | -
MNXR145562_e1 | Two linked disacharide pentapeptide murein units (uncrosslinked, middle of chain) + H2O → D-Alanine + MNXM738657 | extracellular space | - | HLX43_03075 or HLX43_07635 or HLX43_14770 | -
MNXR152206_e1 | Two linked disacharide pentapeptide murein units (uncrosslinked, middle of chain) + H2O → D-Alanyl-D-alanine + Two linked disacharide pentapeptide and tripeptide murein units (uncrosslinked, middle of chain) | extracellular space | - | HLX43_00700 or HLX43_13620 | -
MNXR145626_c1 | H2O + MNXM1104130 → MNXM1137670 + MNXM1093344 | cytosol_1 | - | HLX43_04050 | -
MNXR188425_c1 | H2O + MNXM1093344 → MNXM1137670 + MNXM1104039 | cytosol_1 | - | - | -
MNXR188423_c1 | H2O + MNXM1104039 → MNXM1137670 + MNXM1104617 | cytosol_1 | - | HLX43_06470 | -
MNXR188421_c1 | H2O + MNXM1104617 → MNXM1137670 + MNXM1104527 | cytosol_1 | - | HLX43_06470 | -
MNXR183534_c1 | H2O + MNXM1104527 → MNXM1137670 + MNXM1106000 | cytosol_1 | - | HLX43_06470 | -
MNXR184967_c1 | H2O + MNXM1106000 → 2 MNXM1137670 | cytosol_1 | - | HLX43_09430 | -
MNXR145628_c1 | 2 H2O + MNXM737241 → 2 MNXM1137670 | cytosol_1 | - | HLX43_04050 | -
MNXR145207_c1 | H2O + MNXM726951 → MNXM144 + MNXM1107769 | cytosol_1 | - | HLX43_12145 | -
MNXR102543_c1 | H2O + MNXM2074 → MNXM9 + MNXM222 | cytosol_1 | - | HLX43_04825 or HLX43_15085 | -
MNXR102974_e1 | Phosphatidylethanolamine (didodecanoyl, n-C12:0) + H2O → H+ + 2-Acyl-sn-glycero-3-phosphoethanolamine (n-C12:0) + Dodecanoate (n-C12:0) | extracellular space | - | - | -
MNXR102976_e1 | Phosphatidylethanolamine (ditetradec-7-enoyl, n-C14:1) + H2O → H+ + Tetradecenoate (n-C14:1) + 2-Acyl-sn-glycero-3-phosphoethanolamine (n-C14:1) | extracellular space | - | HLX43_12455 | -
MNXR102978_e1 | Phosphatidylethanolamine (dihexadec-9enoyl, n-C16:1) + H2O → H+ + Hexadecenoate (n-C16:1) + 2-Acyl-sn-glycero-3-phosphoethanolamine (n-C16:1) | extracellular space | - | HLX43_03185 | -
MNXR146220_c1 | H2O + MNXM1108339 → MNXM1108175 + MNXM1104180 | cytosol_1 | - | - | -
MNXR189862_c1 | H2O + MNXM1104180 → MNXM1137670 + MNXM1105810 | cytosol_1 | - | HLX43_13270 | -
Acyl CoA dehydrogenase  6 acetylthiohexanoyl CoA | 2 H+ + Flavin adenine dinucleotide oxidized + 6 Acetylthiohexanoyl CoA → Flavin adenine dinucleotide reduced + 6 acetylthiohex 2 enoyl CoA | cytosol_4 | - | - | -
3 hydroxyacyl CoA dehydratase  3 hydroxy 6 acetylthiohexanoyl CoA | H2O + 6 acetylthiohex 2 enoyl CoA → 3 Hydroxy 6 acetylthiohexanoyl CoA | cytosol_4 | - | HLX46_RS11430 | -
3 hydroxyacyl CoA dehydrogenase  3 oxo 6acetylthiohexanoyl CoA | Nicotinamide adenine dinucleotide + 3 Hydroxy 6 acetylthiohexanoyl CoA → H+ + Nicotinamide adenine dinucleotide - reduced + 3 Oxo 6 acetylthiohexanoyl CoA | cytosol_4 | - | HLX46_RS06105 | -
Acetyl CoA C acyltransferase  3 oxo 6 acetylthiohexanoyl CoA | Coenzyme A + 3 Oxo 6 acetylthiohexanoyl CoA → Acetyl-CoA + 4 Acetylthiobutanoyl CoA | cytosol_4 | - | HLX46_RS10250 | -
Acyl CoA dehydrogenase  4 acetylthiobutanoyl CoA | 2 H+ + Flavin adenine dinucleotide oxidized + 4 Acetylthiobutanoyl CoA → Flavin adenine dinucleotide reduced + 4 acetylthiobut 2 enoyl CoA | cytosol_4 | - | HLX46_RS01585 or HLX46_RS09155 or HLX46_RS13070 | -
3 hydroxyacyl CoA dehydratase  3 hydroxy 4 acetylthiobutanoyl CoA | H2O + 4 acetylthiobut 2 enoyl CoA → 3 Hydroxy 4 acetylthiobutanyl CoA | cytosol_4 | - | HLX46_RS11430 | -
3 Hydroxy 4 Acetylthiobutanoyl CoA Hydrolase | H2O + 3 Hydroxy 4 acetylthiobutanyl CoA → H+ + 3 Hydroxy 4 acetylthiobutanoic acid + Coenzyme A | cytosol_4 | - | HLX46_RS07195 | -
3 hydroxyacyl CoA dehydratase  3 hydroxy 4 acetylthiobutanoyl CoA | 3 Hydroxy 4 acetylthiobutanyl CoA → H2O + 4 acetylthiobut 2 enoyl CoA | cytosol_4 | - | HLX46_RS11430 | -
Acyl CoA dehydrogenase  4 acetylthiobutanoyl CoA | Flavin adenine dinucleotide reduced + 4 acetylthiobut 2 enoyl CoA → 2 H+ + Flavin adenine dinucleotide oxidized + 4 Acetylthiobutanoyl CoA | cytosol_4 | - | HLX46_RS01460 | -
3 hydroxyacyl CoA dehydratase  3 hydroxy 6 acetylthiohexanoyl CoA | 3 Hydroxy 6 acetylthiohexanoyl CoA → H2O + 6 acetylthiohex 2 enoyl CoA | cytosol_4 | - | HLX46_RS11430 | -
Acyl CoA dehydrogenase  6 acetylthiohexanoyl CoA | Flavin adenine dinucleotide reduced + 6 acetylthiohex 2 enoyl CoA → 2 H+ + Flavin adenine dinucleotide oxidized + 6 Acetylthiohexanoyl CoA | cytosol_4 | - | HLX46_RS01460 or HLX46_RS12930 | -
R 3 Hydroxyacid Acyl CoA Synthetase  C100 | 3 hydroxydecanoic acid + ATP + Coenzyme A → Diphosphate + AMP + (R)-Hydroxydecanoyl-CoA | cytosol_4 | - | - | -
R hydroxy acyl CoA thioesterase  C100 | H2O + (R)-Hydroxydecanoyl-CoA → H+ + 3 hydroxydecanoic acid + Coenzyme A | cytosol_4 | - | HLX46_RS09360 | -
R 3 Hydroxyacid Acyl CoA Synthetase  C101 | 3 Hydroxy 4Z decenic acid + ATP + Coenzyme A → Diphosphate + AMP + 3 Hydroxy 4Z decenoyl CoA | cytosol_4 | - | - | -
3 hydroxyacyl Coa dehydratase   R  3 hydroxy  4Z  decenyl CoA | 3 Hydroxy 4Z decenoyl CoA → H2O + 2 trans 4 cis decadienoyl CoA | cytosol_4 | - | HLX46_RS09360 | -
3 hydroxyacyl CoA dehydratase  3 hydroxy  4Z  decenyl CoA | H2O + 2 trans 4 cis decadienoyl CoA → 3 Hydroxy 4Z decenoyl CoA | cytosol_4 | - | none (spontaneous) | -
3 hydroxyacyl CoA dehydratase  3 hydroxy  4Z  decenyl CoA | 3 Hydroxy 4Z decenoyl CoA → H2O + 2 trans 4 cis decadienoyl CoA | cytosol_4 | - | HLX46_RS10170 | -
3 hydroxyacyl Coa dehydratase   R  3 hydroxy  4Z  decenyl CoA | H2O + 2 trans 4 cis decadienoyl CoA → 3 Hydroxy 4Z decenoyl CoA | cytosol_4 | - | - | -
R hydroxy phenyl acyl CoA thioesterase  C101 | H2O + 3 Hydroxy 4Z decenoyl CoA → H+ + 3 Hydroxy 4Z decenic acid + Coenzyme A | cytosol_4 | - | HLX46_RS09360 | -
3R  3 Hydroxyacyl CoANADP oxidoreductase | Nicotinamide adenine dinucleotide phosphate + 3 Hydroxy 4Z decenoyl CoA → H+ + Nicotinamide adenine dinucleotide phosphate - reduced + 3 oxo 4Z decenoyl CoA | cytosol_4 | - | - | -
3R  3 Hydroxyacyl CoANADP oxidoreductase | H+ + Nicotinamide adenine dinucleotide phosphate - reduced + 3 oxo 4Z decenoyl CoA → Nicotinamide adenine dinucleotide phosphate + 3 Hydroxy 4Z decenoyl CoA | cytosol_4 | - | - | -
3 hydroxyacyl CoA dehydrogenase  3 oxo  4Z  decenyl CoA | Nicotinamide adenine dinucleotide + 3 Hydroxy 4Z decenoyl CoA → H+ + Nicotinamide adenine dinucleotide - reduced + 3 oxo 4Z decenoyl CoA | cytosol_4 | - | HLX46_RS05885 or HLX46_RS06105 | -
R 3 Hydroxyacid Acyl CoA Synthetase  C120 | 3 Hydroxydodecanoic acid + ATP + Coenzyme A → Diphosphate + (R)-3-Hydroxydodecanoyl-CoA + AMP | cytosol_4 | - | - | -
R hydroxy acyl CoA thioesterase  C120 | (R)-3-Hydroxydodecanoyl-CoA + H2O → H+ + 3 Hydroxydodecanoic acid + Coenzyme A | cytosol_4 | - | HLX46_RS09360 | -
R 3 Hydroxyacid Acyl CoA Synthetase  C121 | 3 Hydroxydodecanoic 5 en acid + ATP + Coenzyme A → Diphosphate + AMP + (R)-Hydroxydodecanoyl-5-en-CoA | cytosol_4 | - | - | -
3 hydroxyacyl Coa dehydratase   3R  3 hydroxy  5Z  dodedecenyl CoA | (R)-Hydroxydodecanoyl-5-en-CoA → H2O + Trans cis dodedeca 2 5 dienoyl CoA | cytosol_4 | - | HLX46_RS09360 | -
3 hydroxyacyl CoA dehydratase  3 hydroxy  5Z  dodedecenyl CoA | H2O + Trans cis dodedeca 2 5 dienoyl CoA → S 3 hydroxy 5Z dodedecenyl CoA | cytosol_4 | - | HLX46_RS11430 | -
3 hydroxyacyl CoA dehydratase  3 hydroxy  5Z  dodedecenyl CoA | S 3 hydroxy 5Z dodedecenyl CoA → H2O + Trans cis dodedeca 2 5 dienoyl CoA | cytosol_4 | - | HLX46_RS11430 | -
3 hydroxyacyl Coa dehydratase   3R  3 hydroxy  5Z  dodedecenyl CoA | H2O + Trans cis dodedeca 2 5 dienoyl CoA → (R)-Hydroxydodecanoyl-5-en-CoA | cytosol_4 | - | - | -
R hydroxy acyl CoA thioesterase  C121 | H2O + (R)-Hydroxydodecanoyl-5-en-CoA → H+ + 3 Hydroxydodecanoic 5 en acid + Coenzyme A | cytosol_4 | - | HLX46_RS09360 | -
R  Hydroxyacyl CoANADP oxidoreductase | Nicotinamide adenine dinucleotide phosphate + (R)-Hydroxydodecanoyl-5-en-CoA → H+ + Nicotinamide adenine dinucleotide phosphate - reduced + 3 oxo 5Z dodedecenyl CoA | cytosol_4 | - | - | -
R  Hydroxyacyl CoANADP oxidoreductase | H+ + Nicotinamide adenine dinucleotide phosphate - reduced + 3 oxo 5Z dodedecenyl CoA → Nicotinamide adenine dinucleotide phosphate + (R)-Hydroxydodecanoyl-5-en-CoA | cytosol_4 | - | - | -
3 hydroxyacyl CoA dehydrogenase  3 oxo  5Z  dodedecenyl CoA | Nicotinamide adenine dinucleotide + S 3 hydroxy 5Z dodedecenyl CoA → H+ + Nicotinamide adenine dinucleotide - reduced + 3 oxo 5Z dodedecenyl CoA | cytosol_4 | - | HLX46_RS06105 | -
R 3 Hydroxyacid Acyl CoA Synthetase  C121d6 | 3 Hydroxydodecanoic 6 en acid + ATP + Coenzyme A → Diphosphate + AMP + 3 hydroxy 6Z dodedecenyl CoA | cytosol_4 | - | - | -
3 hydroxyacyl Coa dehydratase   R  3 hydroxy  6Z  dodedecenyl CoA | 3 hydroxy 6Z dodedecenyl CoA → H2O + Trans cis dodedec 2 6 dienoyl CoA | cytosol_4 | - | HLX46_RS09360 | -
3 hydroxyacyl CoA dehydratase  3 hydroxy  6Z  dodedecenyl CoA | H2O + Trans cis dodedec 2 6 dienoyl CoA → S 3 hydroxy 6Z dodedecenyl CoA | cytosol_4 | - | HLX46_RS04500 | -
3 hydroxyacyl CoA dehydratase  3 hydroxy  6Z  dodedecenyl CoA | S 3 hydroxy 6Z dodedecenyl CoA → H2O + Trans cis dodedec 2 6 dienoyl CoA | cytosol_4 | - | HLX46_RS01230 or HLX46_RS01240 or HLX46_RS08465 or HLX46_RS11430 | -
3 hydroxyacyl Coa dehydratase   R  3 hydroxy  6Z  dodedecenyl CoA | H2O + Trans cis dodedec 2 6 dienoyl CoA → 3 hydroxy 6Z dodedecenyl CoA | cytosol_4 | - | - | -
R hydroxy acyl CoA thioesterase  C121d6 | H2O + 3 hydroxy 6Z dodedecenyl CoA → H+ + 3 Hydroxydodecanoic 6 en acid + Coenzyme A | cytosol_4 | - | HLX46_RS09360 | -
R  Hydroxyacyl CoANADP oxidoreductase | Nicotinamide adenine dinucleotide phosphate + 3 hydroxy 6Z dodedecenyl CoA → H+ + Nicotinamide adenine dinucleotide phosphate - reduced + 3 oxo 6Z dodedecenyl CoA | cytosol_4 | - | - | -
R  Hydroxyacyl CoANADP oxidoreductase | H+ + Nicotinamide adenine dinucleotide phosphate - reduced + 3 oxo 6Z dodedecenyl CoA → Nicotinamide adenine dinucleotide phosphate + 3 hydroxy 6Z dodedecenyl CoA | cytosol_4 | - | - | -
3 hydroxyacyl CoA dehydrogenase  3 oxo  6Z  dodedecenyl CoA | Nicotinamide adenine dinucleotide + S 3 hydroxy 6Z dodedecenyl CoA → H+ + Nicotinamide adenine dinucleotide - reduced + 3 oxo 6Z dodedecenyl CoA | cytosol_4 | - | HLX46_RS11430 | -
R 3 Hydroxyacid Acyl CoA Synthetase  C140 | 3 Hydroxytetradecanoic acid + ATP + Coenzyme A → Diphosphate + (R)-3-hydroxytetradecanoyl-coa + AMP | cytosol_4 | - | - | -
R hydroxy acyl CoA thioesterase  C140 | (R)-3-hydroxytetradecanoyl-coa + H2O → H+ + 3 Hydroxytetradecanoic acid + Coenzyme A | cytosol_4 | - | HLX46_RS09360 | -
R 3 Hydroxyacid Acyl CoA Synthetase  C141 | 3 hydroxy cis myristol 7 en + ATP + Coenzyme A → Diphosphate + AMP + (R)-3-hydroxy-cis-myristol-7-eoyl-CoA | cytosol_4 | - | - | -
3 hydroxyacyl Coa dehydratase   3R  3 hydroxy  7Z  tetradecenyl CoA | (R)-3-hydroxy-cis-myristol-7-eoyl-CoA → H2O + Trans cis tetradeca 2 7 dienoyl CoA | cytosol_4 | - | - | -
3 hydroxyacyl CoA dehydratase  3 hydroxy  7Z  tetradecenyl CoA | H2O + Trans cis tetradeca 2 7 dienoyl CoA → S 3 hydroxy 7Z tetradecenyl CoA | cytosol_4 | - | HLX46_RS11430 | -
3 hydroxyacyl CoA dehydratase  3 hydroxy  7Z  tetradecenyl CoA | S 3 hydroxy 7Z tetradecenyl CoA → H2O + Trans cis tetradeca 2 7 dienoyl CoA | cytosol_4 | - | HLX46_RS11430 | -
3 hydroxyacyl Coa dehydratase   3R  3 hydroxy  7Z  tetradecenyl CoA | H2O + Trans cis tetradeca 2 7 dienoyl CoA → (R)-3-hydroxy-cis-myristol-7-eoyl-CoA | cytosol_4 | - | - | -
R hydroxy acyl CoA thioesterase  C141 | H2O + (R)-3-hydroxy-cis-myristol-7-eoyl-CoA → H+ + 3 hydroxy cis myristol 7 en + Coenzyme A | cytosol_4 | - | HLX46_RS09360 | -
R  Hydroxyacyl CoANADP oxidoreductase | Nicotinamide adenine dinucleotide phosphate + (R)-3-hydroxy-cis-myristol-7-eoyl-CoA → H+ + Nicotinamide adenine dinucleotide phosphate - reduced + 3 oxo 7Z tetradecenyl CoA | cytosol_4 | - | - | -
R  Hydroxyacyl CoANADP oxidoreductase | H+ + Nicotinamide adenine dinucleotide phosphate - reduced + 3 oxo 7Z tetradecenyl CoA → Nicotinamide adenine dinucleotide phosphate + (R)-3-hydroxy-cis-myristol-7-eoyl-CoA | cytosol_4 | - | - | -
3 hydroxyacyl CoA dehydrogenase  3 oxo  7Z  tetradecenyl CoA | Nicotinamide adenine dinucleotide + S 3 hydroxy 7Z tetradecenyl CoA → H+ + Nicotinamide adenine dinucleotide - reduced + 3 oxo 7Z tetradecenyl CoA | cytosol_4 | - | HLX46_RS06105 | -
R 3 Hydroxyacid Acyl CoA Synthetase  C141 | 3 hydroxy 5Z tetradecenic acid + ATP + Coenzyme A → Diphosphate + AMP + 3 hydroxy 5Z tetradecenyl CoA | cytosol_4 | - | - | -
R hydroxy acyl CoA thioesterase  C141 | H2O + 3 hydroxy 5Z tetradecenyl CoA → H+ + 3 hydroxy 5Z tetradecenic acid + Coenzyme A | cytosol_4 | - | HLX46_RS09360 | -
R 3 Hydroxyacid Acyl CoA Synthetase  C142 | 3 hydroxy 5Z 8Z tetradecedienic acid + ATP + Coenzyme A → Diphosphate + AMP + 3 hydroxy 5Z 8Z tetradecedienyl CoA | cytosol_4 | - | - | -
3 hydroxyacyl Coa dehydratase   3R  3 hydroxy 5Z 8Z  tetradecedienyl CoA | 3 hydroxy 5Z 8Z tetradecedienyl CoA → H2O + Trans cis cis tetradec 2 5 8 trienoyl CoA | cytosol_4 | - | HLX46_RS09360 | -
3 hydroxyacyl CoA dehydratase  3 hydroxy  5Z 8Z  tetradec dienyl CoA | H2O + Trans cis cis tetradec 2 5 8 trienoyl CoA → S 3 hydroxy 5Z 8Z tetradecedienyl CoA | cytosol_4 | - | HLX46_RS01230 or HLX46_RS01240 or HLX46_RS11430 | -
3 hydroxyacyl CoA dehydratase  3 hydroxy  5Z 8Z  tetradec dienyl CoA | S 3 hydroxy 5Z 8Z tetradecedienyl CoA → H2O + Trans cis cis tetradec 2 5 8 trienoyl CoA | cytosol_4 | - | HLX46_RS01230 or HLX46_RS01240 or HLX46_RS11430 | -
3 hydroxyacyl Coa dehydratase   3R  3 hydroxy 5Z 8Z  tetradecedienyl CoA | H2O + Trans cis cis tetradec 2 5 8 trienoyl CoA → 3 hydroxy 5Z 8Z tetradecedienyl CoA | cytosol_4 | - | - | -
R hydroxy acyl CoA thioesterase  C142 | H2O + 3 hydroxy 5Z 8Z tetradecedienyl CoA → H+ + 3 hydroxy 5Z 8Z tetradecedienic acid + Coenzyme A | cytosol_4 | - | HLX46_RS09360 | -
R  Hydroxyacyl CoANADP oxidoreductase | Nicotinamide adenine dinucleotide phosphate + 3 hydroxy 5Z 8Z tetradecedienyl CoA → H+ + Nicotinamide adenine dinucleotide phosphate - reduced + 3 oxo 5Z 8Z tetradec dienyl CoA | cytosol_4 | - | - | -
R  Hydroxyacyl CoANADP oxidoreductase | H+ + Nicotinamide adenine dinucleotide phosphate - reduced + 3 oxo 5Z 8Z tetradec dienyl CoA → Nicotinamide adenine dinucleotide phosphate + 3 hydroxy 5Z 8Z tetradecedienyl CoA | cytosol_4 | - | - | -
3 hydroxyacyl CoA dehydrogenase  3 oxo  5Z 8Z  tetradec dienyl CoA | Nicotinamide adenine dinucleotide + S 3 hydroxy 5Z 8Z tetradecedienyl CoA → H+ + Nicotinamide adenine dinucleotide - reduced + 3 oxo 5Z 8Z tetradec dienyl CoA | cytosol_4 | - | HLX46_RS06105 | -
R 3 Hydroxyacid Acyl CoA Synthetase  C160 | 3 Hydroxyhexadecanoic acid + ATP + Coenzyme A → Diphosphate + AMP + 3 Hydroxyhexadecanoyl CoA | cytosol_4 | - | - | -
R hydroxy acyl CoA thioesterase  C160 | H2O + 3 Hydroxyhexadecanoyl CoA → H+ + 3 Hydroxyhexadecanoic acid + Coenzyme A | cytosol_4 | - | HLX46_RS09360 | -
R 3 Hydroxyacid Acyl CoA Synthetase  C50 | 3 Hydroxypentanoic acid + ATP + Coenzyme A → Diphosphate + AMP + 3 Hydroxpypentoyl CoA | cytosol_4 | - | - | -
R hydroxy acyl CoA thioesterase  C50 | H2O + 3 Hydroxpypentoyl CoA → H+ + 3 Hydroxypentanoic acid + Coenzyme A | cytosol_4 | - | HLX46_RS09360 | -
R 3 Hydroxyacid Acyl CoA Synthetase  C60 | 3 hydroxyhexanoic acid + ATP + Coenzyme A → Diphosphate + AMP + (R)-Hydroxyhexanoyl-CoA | cytosol_4 | - | - | -
R hydroxy acyl CoA thioesterase  C60 | H2O + (R)-Hydroxyhexanoyl-CoA → H+ + 3 hydroxyhexanoic acid + Coenzyme A | cytosol_4 | - | HLX46_RS09360 | -
R 3 Hydroxyacid Acyl CoA Synthetase  C70 | 3 hydroxyheptanoic acid + ATP + Coenzyme A → Diphosphate + AMP + 3 Hydroxyheptanoyl CoA | cytosol_4 | - | - | -
3 hydroxyacyl Coa dehydratase   3R  3 hydroxyheptanoyl CoA | 3 Hydroxyheptanoyl CoA → H2O + Hep 2 enoyl CoA | cytosol_4 | - | HLX46_RS09360 | -
3 hydroxyacyl CoA dehydratase  3 hydroxyheptanoyl CoA | H2O + Hep 2 enoyl CoA → 3 Hydroxyheptanoyl CoA | cytosol_4 | - | HLX46_RS01230 or HLX46_RS01240 or HLX46_RS11430 | -
3 hydroxyacyl CoA dehydrogenase   3 oxoheptaryl CoA | Nicotinamide adenine dinucleotide + 3 Hydroxyheptanoyl CoA → H+ + Nicotinamide adenine dinucleotide - reduced + 3 oxoheptanoyl CoA | cytosol_4 | - | - | -
3R  3 Hydroxyacyl CoANADP oxidoreductase | H+ + Nicotinamide adenine dinucleotide phosphate - reduced + 3 oxoheptanoyl CoA → Nicotinamide adenine dinucleotide phosphate + 3 Hydroxyheptanoyl CoA | cytosol_4 | - | - | -
R hydroxy acyl CoA thioesterase  C70 | H2O + 3 Hydroxyheptanoyl CoA → H+ + 3 hydroxyheptanoic acid + Coenzyme A | cytosol_4 | - | HLX46_RS09360 | -
3R  3 Hydroxyacyl CoANADP oxidoreductase | Nicotinamide adenine dinucleotide phosphate + 3 Hydroxyheptanoyl CoA → H+ + Nicotinamide adenine dinucleotide phosphate - reduced + 3 oxoheptanoyl CoA | cytosol_4 | - | - | -
3 hydroxyacyl CoA dehydratase  3 hydroxyheptanoyl CoA | 3 Hydroxyheptanoyl CoA → H2O + Hep 2 enoyl CoA | cytosol_4 | - | HLX46_RS01230 or HLX46_RS01240 or HLX46_RS11430 | -
3 hydroxyacyl Coa dehydratase   3R  3 hydroxyheptanoyl CoA | H2O + Hep 2 enoyl CoA → 3 Hydroxyheptanoyl CoA | cytosol_4 | - | - | -
R 3 Hydroxyacid Acyl CoA Synthetase  C80 | 3 hydroxyoctanoic acid + ATP + Coenzyme A → Diphosphate + AMP + (R)-Hydroxyoctanoyl-CoA | cytosol_4 | - | - | -
R hydroxy acyl CoA thioesterase  C80 | H2O + (R)-Hydroxyoctanoyl-CoA → H+ + 3 hydroxyoctanoic acid + Coenzyme A | cytosol_4 | - | HLX46_RS09360 | -
R 3 Hydroxyacid Acyl CoA Synthetase  C90 | 3 hydroxynonanoic acid + ATP + Coenzyme A → Diphosphate + AMP + 3 Hydroxynonanoyl CoA | cytosol_4 | - | - | -
3 hydroxyacyl Coa dehydratase   3R  3 hydroxynonanoyl CoA | 3 Hydroxynonanoyl CoA → H2O + Nona 2 enoyl CoA | cytosol_4 | - | - | -
3 hydroxyacyl CoA dehydratase  3 hydroxynonanoyl CoA | H2O + Nona 2 enoyl CoA → 3 Hydroxynonanoyl CoA | cytosol_4 | - | HLX46_RS11430 | -
3 hydroxyacyl CoA dehydrogenase  3 oxononaryl CoA | Nicotinamide adenine dinucleotide + 3 Hydroxynonanoyl CoA → H+ + Nicotinamide adenine dinucleotide - reduced + 3 Oxononanoyl CoA | cytosol_4 | - | - | -
3R  3 Hydroxyacyl CoANADP oxidoreductase | H+ + Nicotinamide adenine dinucleotide phosphate - reduced + 3 Oxononanoyl CoA → Nicotinamide adenine dinucleotide phosphate + 3 Hydroxynonanoyl CoA | cytosol_4 | - | - | -
R hydroxy acyl CoA thioesterase  C90 | H2O + 3 Hydroxynonanoyl CoA → H+ + 3 hydroxynonanoic acid + Coenzyme A | cytosol_4 | - | HLX46_RS09360 | -
3R  3 Hydroxyacyl CoANADP oxidoreductase | Nicotinamide adenine dinucleotide phosphate + 3 Hydroxynonanoyl CoA → H+ + Nicotinamide adenine dinucleotide phosphate - reduced + 3 Oxononanoyl CoA | cytosol_4 | - | - | -
3 hydroxyacyl CoA dehydratase  3 hydroxynonanoyl CoA | 3 Hydroxynonanoyl CoA → H2O + Nona 2 enoyl CoA | cytosol_4 | - | HLX46_RS11430 | -
3 hydroxyacyl Coa dehydratase   3R  3 hydroxynonanoyl CoA | H2O + Nona 2 enoyl CoA → 3 Hydroxynonanoyl CoA | cytosol_4 | - | - | -
R 3 Hydroxyacid Acyl CoA Synthetase  Phenyl C100 | 3 Hydroxy 10 phenyldecanoic acid + ATP + Coenzyme A → Diphosphate + AMP + 3 Hydroxyphenyldecanoyl CoA | cytosol_4 | - | - | -
3 hydroxyacyl Coa dehydratase   3R  3 hydroxyphenyldecanoyl CoA | 3 Hydroxyphenyldecanoyl CoA → H2O + Phenyl deca 2 enoyl CoA | cytosol_4 | - | - | -
3 hydroxyacyl CoA dehydratase  3 hydroxyphenyldecanoyl CoA | H2O + Phenyl deca 2 enoyl CoA → 3 Hydroxyphenyldecanoyl CoA | cytosol_4 | - | HLX46_RS11430 | -
3 hydroxyacyl CoA dehydrogenase  3 oxophenydecanoyl CoA | Nicotinamide adenine dinucleotide + 3 Hydroxyphenyldecanoyl CoA → H+ + Nicotinamide adenine dinucleotide - reduced + 3 Oxophenyldecanoyl CoA | cytosol_4 | - | HLX46_RS06105 | -
R  Hydroxyacyl CoANADP oxidoreductase | H+ + Nicotinamide adenine dinucleotide phosphate - reduced + 3 Oxophenyldecanoyl CoA → Nicotinamide adenine dinucleotide phosphate + 3 Hydroxyphenyldecanoyl CoA | cytosol_4 | - | HLX46_RS03725 | -
R hydroxy phenyl acyl CoA thioesterase  Phenyl C100 | H2O + 3 Hydroxyphenyldecanoyl CoA → H+ + 3 Hydroxy 10 phenyldecanoic acid + Coenzyme A | cytosol_4 | - | HLX46_RS09360 | -
R  Hydroxyacyl CoANADP oxidoreductase | Nicotinamide adenine dinucleotide phosphate + 3 Hydroxyphenyldecanoyl CoA → H+ + Nicotinamide adenine dinucleotide phosphate - reduced + 3 Oxophenyldecanoyl CoA | cytosol_4 | - | - | -
3 hydroxyacyl CoA dehydratase  3 hydroxyphenyldecanoyl CoA | 3 Hydroxyphenyldecanoyl CoA → H2O + Phenyl deca 2 enoyl CoA | cytosol_4 | - | HLX46_RS11430 | -
3 hydroxyacyl Coa dehydratase   3R  3 hydroxyphenyldecanoyl CoA | H2O + Phenyl deca 2 enoyl CoA → 3 Hydroxyphenyldecanoyl CoA | cytosol_4 | - | - | -
R 3 Hydroxyacid Acyl CoA Synthetase  Phenyl C40 | 3 Hydroxyphenylbutanoic acid + ATP + Coenzyme A → Diphosphate + AMP + 3 Hydroxyphenylbutanoyl CoA | cytosol_4 | - | - | -
3 hydroxyacyl Coa dehydratase   3R  3 hydroxyphenylbutanoyl CoA | 3 Hydroxyphenylbutanoyl CoA → H2O + 4 Phenyl but 2 enoyl CoA | cytosol_4 | - | HLX46_RS08465 | -
3 hydroxyacyl CoA dehydratase  3 hydroxyphenylbutyryl CoA | H2O + 4 Phenyl but 2 enoyl CoA → 3 Hydroxyphenylbutanoyl CoA | cytosol_4 | - | HLX46_RS01230 or HLX46_RS01240 or HLX46_RS11430 | -
3 hydroxyacyl CoA dehydrogenase  3 oxophenybutyryl CoA | Nicotinamide adenine dinucleotide + 3 Hydroxyphenylbutanoyl CoA → H+ + Nicotinamide adenine dinucleotide - reduced + 3 Oxophenylbutanoyl CoA | cytosol_4 | - | HLX46_RS06105 | -
R  Hydroxyacyl CoANADP oxidoreductase | H+ + Nicotinamide adenine dinucleotide phosphate - reduced + 3 Oxophenylbutanoyl CoA → Nicotinamide adenine dinucleotide phosphate + 3 Hydroxyphenylbutanoyl CoA | cytosol_4 | - | HLX46_RS10110 and HLX46_RS13025 | -
R hydroxy phenyl acyl CoA thioesterase  Phenyl C40 | H2O + 3 Hydroxyphenylbutanoyl CoA → H+ + 3 Hydroxyphenylbutanoic acid + Coenzyme A | cytosol_4 | - | HLX46_RS09360 | -
R  Hydroxyacyl CoANADP oxidoreductase | Nicotinamide adenine dinucleotide phosphate + 3 Hydroxyphenylbutanoyl CoA → H+ + Nicotinamide adenine dinucleotide phosphate - reduced + 3 Oxophenylbutanoyl CoA | cytosol_4 | - | HLX46_RS11635 | -
3 hydroxyacyl CoA dehydratase  3 hydroxyphenylbutyryl CoA | 3 Hydroxyphenylbutanoyl CoA → H2O + 4 Phenyl but 2 enoyl CoA | cytosol_4 | - | HLX46_RS01230 or HLX46_RS01240 or HLX46_RS11430 | -
3 hydroxyacyl Coa dehydratase   3R  3 hydroxyphenylbutanoyl CoA | H2O + 4 Phenyl but 2 enoyl CoA → 3 Hydroxyphenylbutanoyl CoA | cytosol_4 | - | HLX46_RS08465 | -
R 3 Hydroxyacid Acyl CoA Synthetase  Phenyl C50 | 3 Hydroxy 5 phenylpentanoic acic + ATP + Coenzyme A → Diphosphate + AMP + 3 Hydroxyphenylpentanoyl CoA | cytosol_4 | - | HLX46_RS08225 or HLX46_RS11470 | -
3 hydroxyacyl Coa dehydratase   3R  3 hydroxyphenylpentanoyl CoA | 3 Hydroxyphenylpentanoyl CoA → H2O + Phenyl pent 2 enoyl CoA | cytosol_4 | - | - | -
3 hydroxyacyl CoA dehydratase  3 hydroxyphenylpentanoyl CoA | H2O + Phenyl pent 2 enoyl CoA → 3 Hydroxyphenylpentanoyl CoA | cytosol_4 | - | HLX46_RS11430 | -
3 hydroxyacyl CoA dehydrogenase  3 oxophenypentanoyl CoA | Nicotinamide adenine dinucleotide + 3 Hydroxyphenylpentanoyl CoA → H+ + Nicotinamide adenine dinucleotide - reduced + 3 Oxophenylpentanoyl CoA | cytosol_4 | - | HLX46_RS06105 | -
R  Hydroxyacyl CoANADP oxidoreductase | H+ + Nicotinamide adenine dinucleotide phosphate - reduced + 3 Oxophenylpentanoyl CoA → Nicotinamide adenine dinucleotide phosphate + 3 Hydroxyphenylpentanoyl CoA | cytosol_4 | - | HLX46_RS07020 or HLX46_RS09020 or (HLX46_RS07015 and HLX46_RS12640) or (HLX46_RS07000 and HLX46_RS07020) or (HLX46_RS09020 and HLX46_RS09425) or (HLX46_RS01845 and HLX46_RS01850 and HLX46_RS09425 and HLX46_RS11920) | -
R hydroxy phenyl acyl CoA thioesterase  Phenyl C50 | H2O + 3 Hydroxyphenylpentanoyl CoA → H+ + 3 Hydroxy 5 phenylpentanoic acic + Coenzyme A | cytosol_4 | - | - | -
R  Hydroxyacyl CoANADP oxidoreductase | Nicotinamide adenine dinucleotide phosphate + 3 Hydroxyphenylpentanoyl CoA → H+ + Nicotinamide adenine dinucleotide phosphate - reduced + 3 Oxophenylpentanoyl CoA | cytosol_4 | - | HLX46_RS03365 | -
3 hydroxyacyl CoA dehydratase  3 hydroxyphenylpentanoyl CoA | 3 Hydroxyphenylpentanoyl CoA → H2O + Phenyl pent 2 enoyl CoA | cytosol_4 | - | HLX46_RS11430 | -
3 hydroxyacyl Coa dehydratase   3R  3 hydroxyphenylpentanoyl CoA | H2O + Phenyl pent 2 enoyl CoA → 3 Hydroxyphenylpentanoyl CoA | cytosol_4 | - | - | -
R 3 Hydroxyacid Acyl CoA Synthetase  Phenyl C60 | 3 Hydroxy 6 phenylhexanoic acid + ATP + Coenzyme A → Diphosphate + AMP + 3 Hydroxyphenylhexanoyl CoA | cytosol_4 | - | HLX46_RS11735 or (HLX46_RS01955 and HLX46_RS08580 and HLX46_RS11730) | -
3 hydroxyacyl Coa dehydratase   3R  3 hydroxyphenylhexanoyl CoA | 3 Hydroxyphenylhexanoyl CoA → H2O + Phenyl hexa 2 enoyl CoA | cytosol_4 | - | - | -
3 hydroxyacyl CoA dehydratase  3 hydroxyphenylhexanoyl CoA | H2O + Phenyl hexa 2 enoyl CoA → 3 Hydroxyphenylhexanoyl CoA | cytosol_4 | - | HLX46_RS11430 | -
3 hydroxyacyl CoA dehydrogenase  3 oxophenyhexanoyl CoA | Nicotinamide adenine dinucleotide + 3 Hydroxyphenylhexanoyl CoA → H+ + Nicotinamide adenine dinucleotide - reduced + 3 Oxophenylhexanoyl CoA | cytosol_4 | - | HLX46_RS06105 | -
R  Hydroxyacyl CoANADP oxidoreductase | H+ + Nicotinamide adenine dinucleotide phosphate - reduced + 3 Oxophenylhexanoyl CoA → Nicotinamide adenine dinucleotide phosphate + 3 Hydroxyphenylhexanoyl CoA | cytosol_4 | - | HLX46_RS07000 and HLX46_RS07020 | -
R hydroxy phenyl acyl CoA thioesterase  Phenyl C60 | H2O + 3 Hydroxyphenylhexanoyl CoA → H+ + 3 Hydroxy 6 phenylhexanoic acid + Coenzyme A | cytosol_4 | - | - | -
R  Hydroxyacyl CoANADP oxidoreductase | Nicotinamide adenine dinucleotide phosphate + 3 Hydroxyphenylhexanoyl CoA → H+ + Nicotinamide adenine dinucleotide phosphate - reduced + 3 Oxophenylhexanoyl CoA | cytosol_4 | - | - | -
3 hydroxyacyl CoA dehydratase  3 hydroxyphenylhexanoyl CoA | 3 Hydroxyphenylhexanoyl CoA → H2O + Phenyl hexa 2 enoyl CoA | cytosol_4 | - | HLX46_RS11430 | -
3 hydroxyacyl Coa dehydratase   3R  3 hydroxyphenylhexanoyl CoA | H2O + Phenyl hexa 2 enoyl CoA → 3 Hydroxyphenylhexanoyl CoA | cytosol_4 | - | - | -
R 3 Hydroxyacid Acyl CoA Synthetase  Phenyl C70 | 3 Hydroxy 7 phenylheptanoic acid + ATP + Coenzyme A → Diphosphate + AMP + 3 Hydroxyphenylheptanoyl CoA | cytosol_4 | - | HLX46_RS01955 and HLX46_RS08580 and HLX46_RS11730 | -
3 hydroxyacyl Coa dehydratase   3R  3 hydroxyphenylheptanoyl CoA | 3 Hydroxyphenylheptanoyl CoA → H2O + Phenyl hepta 2 enoyl CoA | cytosol_4 | - | - | -
3 hydroxyacyl CoA dehydratase  3 hydroxyphenylheptanoyl CoA | H2O + Phenyl hepta 2 enoyl CoA → 3 Hydroxyphenylheptanoyl CoA | cytosol_4 | - | HLX46_RS11430 | -
3 hydroxyacyl CoA dehydrogenase  3 oxophenyheptanoyl CoA | Nicotinamide adenine dinucleotide + 3 Hydroxyphenylheptanoyl CoA → H+ + Nicotinamide adenine dinucleotide - reduced + 3 Oxophenylheptanoyl CoA | cytosol_4 | - | HLX46_RS06105 | -